Fructose and Mannose Metabolism in Homo sapiens
Subsystem of Homo sapiens (matthiaskoenig/cy3sbml), a genome-scale metabolic model of Homo sapiens. It holds 8 reactions and 18 genes.

- ATP + D-Mannose → ADP + H+ + D-Mannose 6-phosphate in the cytosol. Hexokinase (D-mannose:ATP) (EC 2.7.1.1, 2.7.1.7), encoded by Flj22761_AT1 or HK1 or HK1 or HK1 or HK1 or HK1 or HK3 or HK2.
- D-Mannose 6-phosphate ⇌ D-Fructose 6-phosphate in the cytosol. Mannose-6-phosphate isomerase (EC 5.3.1.8), encoded by MPI.
- ATP + D-Fructose 6-phosphate → ADP + D Fructose 2 6 bisphosphate C6H10O12P2 + H+ in the cytosol. 6 phosphofructo 2 kinase (EC 2.7.1.105), encoded by PFKFB3 or PFKFB1 or PFKFB4 or PFKFB2.
- D Fructose 2 6 bisphosphate C6H10O12P2 + H2O → D-Fructose 6-phosphate + Phosphate in the cytosol. Fructose 2 6 bisphosphate 2 phosphatase (EC 3.1.3.46), encoded by FBP2 or PFKFB3 or PFKFB4 or PFKFB1 or PFKFB2 or FBP1.
- D-Mannose 1-phosphate ⇌ D-Mannose 6-phosphate in the cytosol. Phosphomannomutase (EC 5.4.2.8), encoded by PGM2 or PMM2.
- D-Glucose + H+ + NADPH → NADP+ + D-Sorbitol in the cytosol. D sorbitol reductase (EC 1.1.1.19, 1.1.1.2, 1.1.1.21), encoded by AKR1A1 or AKR7A2 or AKR1A1 or AKR1B1.
- NAD+ + D-Sorbitol → D-Fructose + H+ + NADH in the cytosol. D sorbitol dehydrogenase  D fructose producing (EC 1.1.1.14, 1.1.1.15), encoded by S or d_AT1.
- ATP + D-Fructose → ADP + D-Fructose 6-phosphate + H+ in the cytosol. Hexokinase (D-fructose:ATP) (EC 2.7.1.1, 2.7.1.4), encoded by Flj22761_AT1 or HK2 or HK1 or HK1 or HK3 or HK1 or HK1 or HK1.